One subsystem of AGORA2 Enterococcus faecalis 62, a genome-scale metabolic model of Enterococcus faecalis 62, version 2.01: 10 reactions and 16 genes.

- H2O + Lactose 6-phosphate ⇌ 6-Phospho-D-galactose + D-glucose in the cytosol. 6-phospho-beta-galactosidase (EC 3.2.1.85), no gene assigned.
- H2O + Lactose 6-phosphate ⇌ 6-Phospho-D-galactose + beta D-glucose in the cytosol. 6-phospho-beta-galactosidase (EC 3.2.1.85), encoded by EF62_RS04510. MetaNetX MNXR59466.
- 6-Phospho-D-galactose ⇌ D-Tagatose 6-phosphate in the cytosol. galactose-6-phosphate isomerase (EC 5.3.1.26), encoded by EF62_RS04480 or EF62_RS04485. MetaNetX MNXR55526.
- H2O + Lactose → D-Galactose + D-glucose in the cytosol. b-galactosidase (EC 3.2.1.23), encoded by EF62_RS11125 or EF62_RS11325. MetaNetX MNXR93705.
- ATP + D-Galactose → ADP + D-galactopyranose 1-phosphate + H+ in the cytosol. Galactokinase (EC 2.7.1.6), encoded by EF62_RS07725. MetaNetX MNXR32659.
- D-galactopyranose 1-phosphate + H+ + UTP ⇌ Diphosphate + UDP-D-galactose(2-) in the cytosol. Galactose-1-Phosphate Uridylyltransferase (EC 2.7.7.10, 2.7.7.64), encoded by EF62_RS07735 or EF62_RS15090. Rhea 14212; KEGG R00502; MetaNetX MNXR100014.
- UDPglucose ⇌ UDP-D-galactose(2-) in the cytosol. UDPglucose 4-Epimerase (EC 5.1.3.2), encoded by EF62_RS15095 or EF62_RS07730 or EF62_RS12660 or EF62_RS05200. KEGG R00291; MetaNetX MNXR105057.
- D-galactopyranose 1-phosphate + UDPglucose ⇌ D-Glucose 1-phosphate + UDP-D-galactose(2-) in the cytosol. UDPglucose-Hexose-1-Phosphate Uridylyltransferase (EC 2.7.7.12), no gene assigned. KEGG R00955; MetaNetX MNXR105090.
- D-Glucose 1-phosphate + H+ + UTP ⇌ Diphosphate + UDPglucose in the cytosol. UTP-Glucose-1-Phosphate Uridylyltransferase (EC 2.7.7.9), encoded by EF62_RS10845. MetaNetX MNXR69105.
- D-Tagatose 1,6-biphosphate ⇌ Dihydroxyacetone phosphate + Glyceraldehyde 3-phosphate in the cytosol. Tagatose-bisphosphate aldolase (EC 4.1.2.40), encoded by EF62_RS05465 or EF62_RS11135 or EF62_RS04495. MetaNetX MNXR51075.

Subsystem: Galactose metabolism